A KEGG organism pathway
Organism: Mesoplasma tabanidae (Prokaryotes > Bacteria > Mycoplasmatota > Mesoplasma)
Projected from a reference pathway through KEGG orthologs, so not all of it need apply to this organism.

Reactions:
- Glycine <=> L-Serine. 5,10-Methylenetetrahydrofolate + Glycine + H2O <=> Tetrahydrofolate + L-Serine (R00945, EC 2.1.2.1). Catalysed by glycine hydroxymethyltransferase: glyA (MTABA_v1c01120).
- Glycine <=> Ammonia. Glycine + Tetrahydrofolate + NAD+ <=> 5,10-Methylenetetrahydrofolate + Ammonia + CO2 + NADH + H+ (R01221, EC 1.4.1.27). Catalysed by dihydrolipoyl dehydrogenase: pdhD (MTABA_v1c00400).
- 5-Amino-6-(5'-phospho-D-ribitylamino)uracil <=> 5-Amino-6-(1-D-ribitylamino)uracil. 5-Amino-6-(5'-phospho-D-ribitylamino)uracil + H2O <=> 5-Amino-6-(1-D-ribitylamino)uracil + Orthophosphate (R07280, EC 3.1.3.104). Catalysed by 5-amino-6-(5-phospho-D-ribitylamino)uracil phosphatase: yitU (MTABA_v1c06620).
- Riboflavin <=> FMN. ATP + Riboflavin <=> ADP + FMN (R00549, EC 2.7.1.26). Catalysed by riboflavin kinase / FMN adenylyltransferase: ribC (MTABA_v1c02970), ribC_ribF (MTABA_v1c03700).
- FMN <=> FAD. ATP + FMN <=> Diphosphate + FAD (R00161, EC 2.7.7.2). Catalysed by riboflavin kinase / FMN adenylyltransferase: ribC, ribC_ribF.
- D-Fructose 6-phosphate <=> D-Mannose 6-phosphate. D-Mannose 6-phosphate <=> D-Fructose 6-phosphate (R00772, EC 5.3.1.8). Catalysed by mannose-6-phosphate isomerase: manA (MTABA_v1c06980).
- L-Methionine <=> S-Adenosyl-L-methionine. Orthophosphate + Diphosphate + S-Adenosyl-L-methionine <=> ATP + L-Methionine + H2O (R00177, EC 2.5.1.6). Catalysed by S-adenosylmethionine synthetase: metK (MTABA_v1c02510).
- Pyruvate <=> Phosphoenolpyruvate. ATP + Pyruvate <=> ADP + Phosphoenolpyruvate (R00200, EC 2.7.1.40). Catalysed by pyruvate kinase: pyk (MTABA_v1c01830).
- Pyruvate <=> Acetyl-CoA. Pyruvate + CoA + NAD+ <=> Acetyl-CoA + CO2 + NADH + H+ (R00209, EC 1.2.1.104). Catalysed by pyruvate dehydrogenase E1 component subunit alpha: pdhA (MTABA_v1c00370); pyruvate dehydrogenase E1 component subunit beta: pdhB (MTABA_v1c00380); dihydrolipoyl dehydrogenase: pdhD; pyruvate dehydrogenase E2 component (dihydrolipoyllysine-residue acetyltransferase): pdhC (MTABA_v1c00390).
- 2-Oxoglutarate <=> Succinyl-CoA. 2-Oxoglutarate + CoA + NAD+ <=> Succinyl-CoA + CO2 + NADH + H+ (R08549, EC 1.2.1.105). Catalysed by dihydrolipoyl dehydrogenase: pdhD.
- 3-Phospho-D-glycerate <=> 3-Phospho-D-glyceroyl phosphate. ATP + 3-Phospho-D-glycerate <=> ADP + 3-Phospho-D-glyceroyl phosphate (R01512, EC 2.7.2.3). Catalysed by phosphoglycerate kinase: pgk (MTABA_v1c06260).
- 2-Phospho-D-glycerate <=> Phosphoenolpyruvate. 2-Phospho-D-glycerate <=> Phosphoenolpyruvate + H2O (R00658, EC 4.2.1.11). Catalysed by enolase 1/2/3: eno (MTABA_v1c05120).
- 2-Phospho-D-glycerate <=> 3-Phospho-D-glycerate (R01518, EC 5.4.2.12). Catalysed by 2,3-bisphosphoglycerate-independent phosphoglycerate mutase: gpm (MTABA_v1c05480).
- L-Proline <=> (S)-1-Pyrroline-5-carboxylate. L-Proline + NAD+ <=> (S)-1-Pyrroline-5-carboxylate + NADH + H+ (R01248, EC 1.5.1.2). Catalysed by pyrroline-5-carboxylate reductase: proC (MTABA_v1c00430).
- L-Proline <=> (S)-1-Pyrroline-5-carboxylate. L-Proline + NADP+ <=> (S)-1-Pyrroline-5-carboxylate + NADPH + H+ (R01251, EC 1.5.1.2). Catalysed by pyrroline-5-carboxylate reductase: proC.
- ATP + Glycerol <=> ADP + sn-Glycerol 3-phosphate (R00847, EC 2.7.1.30). Catalysed by glycerol kinase: glpK (MTABA_v1c06680).
- Phosphatidate <=> CDP-diacylglycerol. CTP + Phosphatidate <=> Diphosphate + CDP-diacylglycerol (R01799, EC 2.7.7.41). Catalysed by phosphatidate cytidylyltransferase: cdsA (MTABA_v1c03000).
- Phosphatidate <=> 1-Acyl-sn-glycerol 3-phosphate. Phosphatidate + CoA <=> 1-Acyl-sn-glycerol 3-phosphate + Acyl-CoA (R02241, EC 2.3.1.51). Catalysed by 1-acyl-sn-glycerol-3-phosphate acyltransferase: plsC (MTABA_v1c04330).
- sn-Glycerol 3-phosphate <=> Glycerone phosphate. sn-Glycerol 3-phosphate + NAD+ <=> Glycerone phosphate + NADH + H+ (R00842, EC 1.1.1.94). Catalysed by glycerol-3-phosphate dehydrogenase (NAD(P)+): gpsA (MTABA_v1c02100).
- sn-Glycerol 3-phosphate <=> Glycerone phosphate. sn-Glycerol 3-phosphate + NADP+ <=> Glycerone phosphate + NADPH + H+ (R00844, EC 1.1.1.94). Catalysed by glycerol-3-phosphate dehydrogenase (NAD(P)+): gpsA.
- sn-Glycerol 3-phosphate <=> 1-Acyl-sn-glycerol 3-phosphate. Acyl phosphate + sn-Glycerol 3-phosphate <=> 1-Acyl-sn-glycerol 3-phosphate + Orthophosphate (R12241, EC 2.3.1.275). Catalysed by acyl phosphate:glycerol-3-phosphate acyltransferase: plsY (MTABA_v1c03730).
- D-Ribulose 5-phosphate <=> D-Xylulose 5-phosphate (R01529, EC 5.1.3.1). Catalysed by ribulose-phosphate 3-epimerase: rpe (MTABA_v1c02320).
- D-Fructose 6-phosphate <=> D-Fructose 1,6-bisphosphate. ATP + D-Fructose 6-phosphate <=> ADP + D-Fructose 1,6-bisphosphate (R00756, EC 2.7.1.11). Catalysed by 6-phosphofructokinase 1: pfkA (MTABA_v1c01820).
- D-Fructose 1,6-bisphosphate <=> Glycerone phosphate + D-Glyceraldehyde 3-phosphate (R01068, EC 4.1.2.13). Catalysed by fructose-bisphosphate aldolase, class II: fbaA (MTABA_v1c06870).
- D-Glyceraldehyde 3-phosphate <=> Glycerone phosphate (R01015, EC 5.3.1.1). Catalysed by triosephosphate isomerase (TIM): tpiA (MTABA_v1c05500).
- D-Glyceraldehyde 3-phosphate <=> 3-Phospho-D-glyceroyl phosphate. D-Glyceraldehyde 3-phosphate + Orthophosphate + NAD+ <=> 3-Phospho-D-glyceroyl phosphate + NADH + H+ (R01061, EC 1.2.1.12). Catalysed by glyceraldehyde 3-phosphate dehydrogenase (phosphorylating): gap (MTABA_v1c06270).
- D-Glyceraldehyde 3-phosphate + D-Fructose 6-phosphate <=> D-Erythrose 4-phosphate + D-Xylulose 5-phosphate. D-Fructose 6-phosphate + D-Glyceraldehyde 3-phosphate <=> D-Erythrose 4-phosphate + D-Xylulose 5-phosphate (R01067, EC 2.2.1.1). Catalysed by transketolase: tkt (MTABA_v1c03880).
- D-Glyceraldehyde 3-phosphate + Sedoheptulose 7-phosphate <=> D-Xylulose 5-phosphate + D-Ribose 5-phosphate. Sedoheptulose 7-phosphate + D-Glyceraldehyde 3-phosphate <=> D-Ribose 5-phosphate + D-Xylulose 5-phosphate (R01641, EC 2.2.1.1). Catalysed by transketolase: tkt.
- D-Ribose 5-phosphate <=> 5-Phospho-alpha-D-ribose 1-diphosphate. ATP + D-Ribose 5-phosphate <=> AMP + 5-Phospho-alpha-D-ribose 1-diphosphate (R01049, EC 2.7.6.1). Catalysed by ribose-phosphate pyrophosphokinase: prsA (MTABA_v1c00780).
- D-Ribose 5-phosphate <=> D-Ribulose 5-phosphate (R01056, EC 5.3.1.6). Catalysed by ribose 5-phosphate isomerase B: rpiB (MTABA_v1c01110).
- 2-Oxoadipate <=> Glutaryl-CoA. 2-Oxoadipate + CoA + NAD+ <=> Glutaryl-CoA + CO2 + NADH + H+ (R01933, EC 1.2.1.-). Catalysed by dihydrolipoyl dehydrogenase: pdhD.
- D-Glucose 1-phosphate <=> alpha-D-Glucose 6-phosphate (R00959, EC 5.4.2.2). Catalysed by phosphoglucomutase: manB (MTABA_v1c01270).
- alpha-D-Glucose 6-phosphate <=> beta-D-Glucose 6-phosphate (R02739, EC 5.3.1.9). Catalysed by glucose-6-phosphate isomerase: pgi (MTABA_v1c02680).
- alpha-D-Glucose 6-phosphate <=> beta-D-Fructose 6-phosphate (R02740, EC 5.3.1.9). Catalysed by glucose-6-phosphate isomerase: pgi.
- alpha-D-Glucose 6-phosphate <=> D-Fructose 6-phosphate (R13199, EC 5.3.1.9). Catalysed by glucose-6-phosphate isomerase: pgi.
- D-Glucose 1-phosphate <=> D-Glucose 6-phosphate (R08639, EC 5.4.2.2). Catalysed by phosphoglucomutase: manB.
- D-Glucose 6-phosphate <=> D-Glucose. ATP + D-Glucose <=> ADP + D-Glucose 6-phosphate (R00299, EC 2.7.1.2). Catalysed by glucokinase: glk (MTABA_v1c05420).
- D-Glucose 6-phosphate <=> D-Fructose 6-phosphate (R00771, EC 5.3.1.9). Catalysed by glucose-6-phosphate isomerase: pgi.
- Aminofructose 6-phosphate <=> Iminoerythrose 4-phosphate. Aminofructose 6-phosphate + D-Ribose 5-phosphate <=> Iminoerythrose 4-phosphate + Sedoheptulose 7-phosphate (R06590, EC 2.2.1.1). Catalysed by transketolase: tkt.
- AMP <=> ADP. ATP + AMP <=> 2 ADP (R00127, EC 2.7.4.3). Catalysed by adenylate kinase: adk (MTABA_v1c01510).
- IMP <=> Xanthosine 5'-phosphate. IMP + NAD+ + H2O <=> Xanthosine 5'-phosphate + NADH + H+ (R01130, EC 1.1.1.205). Catalysed by IMP dehydrogenase: guaB (MTABA_v1c03850).
- Xanthosine 5'-phosphate <=> Xanthine. Xanthosine 5'-phosphate + Diphosphate <=> Xanthine + 5-Phospho-alpha-D-ribose 1-diphosphate (R02142, EC 2.4.2.8). Catalysed by hypoxanthine phosphoribosyltransferase: hprT (MTABA_v1c00300), hprT (MTABA_v1c05070).
- Xanthosine <=> Xanthine. Xanthosine + Orthophosphate <=> Xanthine + alpha-D-Ribose 1-phosphate (R02297, EC 2.4.2.1). Catalysed by purine-nucleoside phosphorylase: deoD (MTABA_v1c07170).
- (S)-Lactate <=> Pyruvate. (S)-Lactate + NAD+ <=> Pyruvate + NADH + H+ (R00703, EC 1.1.1.27). Catalysed by L-lactate dehydrogenase: ldh (MTABA_v1c06450).
- beta-D-Glucose <=> beta-D-Glucose 6-phosphate. ATP + beta-D-Glucose <=> ADP + beta-D-Glucose 6-phosphate (R01600, EC 2.7.1.2). Catalysed by glucokinase: glk.
- Apo-[acyl-carrier protein] <=> Acyl-carrier protein. CoA + Apo-[acyl-carrier protein] <=> Adenosine 3',5'-bisphosphate + Acyl-carrier protein (R01625, EC 2.7.8.7). Catalysed by holo-[acyl-carrier protein] synthase: acpS (MTABA_v1c04350).
- alpha-D-Glucose <=> alpha-D-Glucose 6-phosphate. ATP + alpha-D-Glucose <=> ADP + alpha-D-Glucose 6-phosphate (R01786, EC 2.7.1.2). Catalysed by glucokinase: glk.
- 1-(5'-Phosphoribosyl)-5-amino-4-(N-succinocarboxamide)-imidazole <=> 1-(5'-Phosphoribosyl)-5-amino-4-imidazolecarboxamide. 1-(5'-Phosphoribosyl)-5-amino-4-(N-succinocarboxamide)-imidazole <=> Fumarate + 1-(5'-Phosphoribosyl)-5-amino-4-imidazolecarboxamide (R04559, EC 4.3.2.2). Catalysed by adenylosuccinate lyase: purB (MTABA_v1c00770).
- Links Sinigrin and Sinigrin-6-phosphate. Sinigrin + Protein N(pi)-phospho-L-histidine <=> Sinigrin-6-phosphate + Protein histidine (R13791, EC 2.7.1.-). Catalysed by beta-glucoside PTS system EIICBA component: bglF (MTABA_v1c01850), bglF (MTABA_v1c04770).
- D-Fructose <=> D-Fructose 6-phosphate. ATP + D-Fructose <=> ADP + D-Fructose 6-phosphate (R00760, EC 2.7.1.4). Catalysed by fructokinase: scrK (MTABA_v1c05630).
- Sucrose <=> D-Fructose. Sucrose + H2O <=> D-Fructose + D-Glucose (R00801, EC 3.2.1.26). Catalysed by beta-fructofuranosidase: scrB (MTABA_v1c05640), scrB (MTABA_v1c05760).
- Enzyme N6-(dihydrolipoyl)lysine + NAD+ <=> Enzyme N6-(lipoyl)lysine + NADH + H+ (R07618, EC 1.8.1.4). Catalysed by dihydrolipoyl dehydrogenase: pdhD.
- Sinigrin-6-phosphate + H2O <=> Allyl isothiocyanate + Sulfate + D-Glucose 6-phosphate (R13792, EC 3.2.1.86). Catalysed by 6-phospho-beta-glucosidase: bglA (MTABA_v1c01860), bglA (MTABA_v1c04760).

Other genes on the map:
- plsX (MTABA_v1c02410): phosphate acyltransferase [K03621; EC 2.3.1.274]

Name of this pathway: Biosynthesis of secondary metabolites - Mesoplasma tabanidae
KEGG pathway mtab01110
Class: Pathway map
